Cardiolipin Biosynthesis CL(16:0/18:2(9Z,11Z)/25:0/a-25:0) (SMP0206441)

Organism: Homo sapiens
Category: Metabolite Pathway / Metabolic

Description:
Cardiolipin (CL) is an important component of the inner mitochondrial membrane where it constitutes about 20% of the total lipid composition. It is essential for the optimal function of numerous enzymes that are involved in mitochondrial energy metabolism (Wikipedia). Cardiolipin biosynthesis occurs mainly in the mitochondria, but there also exists an alternative synthesis route for CDP-diacylglycerol that takes place in the endoplasmic reticulum. This second route may supplement this pathway. All membrane-localized enzymes are coloured dark green in the image. First, dihydroxyacetone phosphate (or glycerone phosphate) from glycolysis is used by the cytosolic enzyme glycerol-3-phosphate dehydrogenase [NAD(+)] to synthesize sn-glycerol 3-phosphate. Second, the mitochondrial outer membrane enzyme glycerol-3-phosphate acyltransferase esterifies an acyl-group to the sn-1 position of sn-glycerol 3-phosphate to form 1-acyl-sn-glycerol 3-phosphate (lysophosphatidic acid or LPA). Third, the enzyme 1-acyl-sn-glycerol-3-phosphate acyltransferase converts LPA into phosphatidic acid (PA or 1,2-diacyl-sn-glycerol 3-phosphate) by esterifying an acyl-group to the sn-2 position of the glycerol backbone. PA is then transferred to the inner mitochondrial membrane to continue cardiolipin synthesis. Fourth, magnesium-dependent phosphatidate cytidylyltransferase catalyzes the conversion of PA into CDP-diacylglycerol. Fifth, CDP-diacylglycerol--glycerol-3-phosphate 3-phosphatidyltransferase synthesizes phosphatidylglycerophosphate (PGP). Sixth, phosphatidylglycerophosphatase and protein-tyrosine phosphatase dephosphorylates PGP to form phosphatidylglycerol (PG). Last, cardiolipin synthase catalyzes the synthesis of cardiolipin by transferring a phosphatidyl group from a second CDP-diacylglycerol to PG. It requires a divalent metal cation cofactor.

References:
PMID 16678169, PMID 21173190, PMID 22409430, PMID 18238778, PMID 16460752, PMID 24549054, PMID 7772607, PMID 14702039, PMID 17974005